1165092.0 (lanl/friendlyNets): Thiamine metabolism
Organism: Lachnospiraceae bacterium JC7
7 reactions and 5 genes.
The model file names no subsystems; reactions are grouped by the subsystem or pathway that their identifiers have in BiGG, VMH, KEGG or MetaCyc, so a group may be only a fragment of its pathway.

reaction | equation | compartment | EC | gene rule | PMID
ATP:4-amino-5-hydroxymethyl-2-methylpyrimidine 5-phosphotransferase | Toxopyrimidine + ATP -> 4-Amino-5-phosphomethyl-2-methylpyrimidine + ADP + H+ | cytosol | 2.7.1.49 | ETP71856.1 | -
ATP:4-amino-2-methyl-5-phosphomethylpyrimidine phosphotransferase | ATP + H+ + 4-Amino-5-phosphomethyl-2-methylpyrimidine -> ADP + 4-Amino-2-methyl-5-diphosphomethylpyrimidine | cytosol | 2.7.4.7 | ETP71856.1 | -
2-methyl-4-amino-5-hydroxymethylpyrimidine-diphosphate:4-methyl-5-(2-phosphoethyl)-thiazole 2-methyl-4-aminopyridine-5-methenyltransferase | 4-Methyl-5--2-phosphoethyl-thiazole + 4-Amino-2-methyl-5-diphosphomethylpyrimidine -> Thiamine phosphate + PPi | cytosol | 2.5.1.3 | ETP71855.1 | -
thiamine-phosphate diphosphorylase | 2-(2-Carboxy-4-methylthiazol-5-yl)ethyl phosphate + 2 H+ + 4-Amino-2-methyl-5-diphosphomethylpyrimidine -> CO2 + PPi + Thiamine phosphate | cytosol | 2.5.1.3 | ETP71855.1 | -
ATP:thiamine diphosphotransferase | Thiamin + ATP -> TPP + AMP + H+ | cytosol | 2.7.6.2 | ETP71602.1 | -
1-Deoxy-D-xylulose-5-phosphate pyruvate-lyase (carboxylating) | Pyruvate + H+ + Glyceraldehyde3-phosphate -> CO2 + 1-deoxy-D-xylulose5-phosphate | cytosol | 2.2.1.7 | ETP71869.1 | -
ATP:4-methyl-5-(2-hydroxyethyl)-thiazole 2-phosphotransferase | 4-Methyl-5--2-hydroxyethyl-thiazole + ATP -> ADP + H+ + 4-Methyl-5--2-phosphoethyl-thiazole | cytosol | 2.7.1.50 | ETP71858.1 | -

Genes: ETP71855.1, ETP71856.1, ETP71602.1, ETP71869.1, ETP71858.1